# Biosynthesis of nucleotide sugars - Nyctereutes procyonoides (raccoon dog)
KEGG pathway npo01250
Organism: Nyctereutes procyonoides (raccoon dog) (Eukaryotes > Animals > Mammals > Carnivora)
Genes are placed on KEGG's reference pathway by orthology. The organism may not use every step.
Class: Pathway map

CMP-Neu5Ac/Neu5Gc biosynthesis, animals, UDP-GlcNAc => CMP-Neu5Ac => CMP-Neu5Gc (module M00955, complete in this genome)
1) UDP-N-acetyl-alpha-D-glucosamine => N-Acetyl-D-mannosamine. UDP-N-acetyl-alpha-D-glucosamine + H2O <=> N-Acetyl-D-mannosamine + UDP (R00414, EC 3.2.1.183). Catalysed by bifunctional UDP-N-acetylglucosamine 2-epimerase / N-acetylmannosamine kinase: GNE (129494960).
2) N-Acetyl-D-mannosamine => N-Acetyl-D-mannosamine 6-phosphate. ATP + N-Acetyl-D-mannosamine <=> ADP + N-Acetyl-D-mannosamine 6-phosphate (R02705, EC 2.7.1.60). Catalysed by bifunctional UDP-N-acetylglucosamine 2-epimerase / N-acetylmannosamine kinase: GNE.
3) N-Acetyl-D-mannosamine 6-phosphate => N-Acetylneuraminate 9-phosphate. N-Acetylneuraminate 9-phosphate + Orthophosphate <=> N-Acetyl-D-mannosamine 6-phosphate + Phosphoenolpyruvate + H2O (R04435, EC 2.5.1.56, 2.5.1.57). Catalysed by sialic acid synthase: NANS (129495242).
4) N-Acetylneuraminate 9-phosphate => N-Acetylneuraminate. N-Acetylneuraminate 9-phosphate + H2O <=> N-Acetylneuraminate + Orthophosphate (R01805, EC 3.1.3.29). Catalysed by N-acylneuraminate-9-phosphatase: NANP (129507397).
5) N-Acetylneuraminate <=> CMP-N-acetylneuraminate. CTP + N-Acetylneuraminate <=> Diphosphate + CMP-N-acetylneuraminate (R01117, EC 2.7.7.43). Catalysed by N-acylneuraminate/3-deoxy-D-glycero-D-galacto-nononate cytidylyltransferase: CMAS (129505661).
6) CMP-N-acetylneuraminate <=> CMP-N-glycoloylneuraminate. CMP-N-acetylneuraminate + 2 Ferrocytochrome b5 + Oxygen + 2 H+ <=> CMP-N-glycoloylneuraminate + 2 Ferricytochrome b5 + H2O (R01115, EC 1.14.18.2). Catalysed by CMP-N-acetylneuraminate monooxygenase: 129508061.

UDP-GlcNAc biosynthesis, eukaryotes, Fru-6P => UDP-GlcNAc (module M00892, complete in this genome)
1) D-Fructose 6-phosphate => D-Glucosamine 6-phosphate. L-Glutamine + D-Fructose 6-phosphate <=> L-Glutamate + D-Glucosamine 6-phosphate (R00768, EC 2.6.1.16). Catalysed by glutamine---fructose-6-phosphate transaminase (isomerizing): GFPT2 (129494669), GFPT1 (129511393).
2) D-Glucosamine 6-phosphate => N-Acetyl-D-glucosamine 6-phosphate. Acetyl-CoA + D-Glucosamine 6-phosphate <=> CoA + N-Acetyl-D-glucosamine 6-phosphate (R02058, EC 2.3.1.4). Catalysed by glucosamine-phosphate N-acetyltransferase: GNPNAT1 (129496045).
3) N-Acetyl-D-glucosamine 6-phosphate <=> N-Acetyl-alpha-D-glucosamine 1-phosphate (R08193, EC 5.4.2.3). Catalysed by phosphoacetylglucosamine mutase: PGM3 (129512463).
4) N-Acetyl-alpha-D-glucosamine 1-phosphate => UDP-N-acetyl-alpha-D-glucosamine. UTP + N-Acetyl-alpha-D-glucosamine 1-phosphate <=> Diphosphate + UDP-N-acetyl-alpha-D-glucosamine (R00416, EC 2.7.7.23). Catalysed by UDP-N-acetylglucosamine/UDP-N-acetylgalactosamine diphosphorylase: 129498048, UAP1L1 (129505864), UAP1 (129515371).

UDP-Glc biosynthesis, Glc => UDP-Glc (module M00549, complete in this genome)
1) alpha-D-Glucose => alpha-D-Glucose 6-phosphate. ATP + alpha-D-Glucose <=> ADP + alpha-D-Glucose 6-phosphate (R01786, EC 2.7.1.1, 2.7.1.2). Catalysed by hexokinase: HK2 (129501364), HK3 (129509465), HK1 (129509549), HKDC1 (129509769), 129518136; glucokinase: GCK (129515614).
2) alpha-D-Glucose 6-phosphate => D-Glucose 1-phosphate. D-Glucose 1-phosphate <=> alpha-D-Glucose 6-phosphate (R00959, EC 5.4.2.2). Catalysed by phosphoglucomutase: PGM1 (129497163); phosphoglucomutase / phosphopentomutase: PGM2 (129510178).
3) D-Glucose 1-phosphate => UDP-glucose. UTP + D-Glucose 1-phosphate <=> Diphosphate + UDP-glucose (R00289, EC 2.7.7.9). Catalysed by UTP--glucose-1-phosphate uridylyltransferase: UGP2 (129511469).

GDP-Man biosynthesis, Man => GDP-Man (module M01015, complete in this genome)
1) D-Mannose => D-Mannose 6-phosphate. ATP + D-Mannose <=> ADP + D-Mannose 6-phosphate (R01326, EC 2.7.1.1). Catalysed by hexokinase: HK2, HK3, HK1, HKDC1, 129518136.
2) D-Mannose 6-phosphate <=> D-Mannose 1-phosphate (R01818, EC 5.4.2.8). Catalysed by phosphomannomutase: PMM1 (129511599), PMM2 (129519497).
3) D-Mannose 1-phosphate => GDP-mannose. GTP + D-Mannose 1-phosphate <=> Diphosphate + GDP-mannose (R00885, EC 2.7.7.13). Catalysed by mannose-1-phosphate guanylyltransferase: GMPPB (129521853), GMPPA (129523002).

UDP-Gal biosynthesis, Gal => UDP-Gal (module M00554, complete in this genome)
1) alpha-D-Galactose => alpha-D-Galactose 1-phosphate. ATP + alpha-D-Galactose <=> ADP + alpha-D-Galactose 1-phosphate (R01092, EC 2.7.1.6). Catalysed by galactokinase: GALK1 (129505616).
2) alpha-D-Galactose 1-phosphate => UDP-alpha-D-galactose. UDP-glucose + alpha-D-Galactose 1-phosphate <=> D-Glucose 1-phosphate + UDP-alpha-D-galactose (R00955, EC 2.7.7.12). Catalysed by UDPglucose--hexose-1-phosphate uridylyltransferase: GALT (129495289).

GDP-L-Fuc biosynthesis, GDP-Man => GDP-L-Fuc (module M01016, complete in this genome)
1) GDP-mannose => GDP-4-dehydro-6-deoxy-D-mannose. GDP-mannose <=> GDP-4-dehydro-6-deoxy-D-mannose + H2O (R00888, EC 4.2.1.47). Catalysed by GDPmannose 4,6-dehydratase: GMDS (129507503).
2) GDP-4-dehydro-6-deoxy-D-mannose => GDP-L-fucose. GDP-L-fucose + NADP+ <=> GDP-4-dehydro-6-deoxy-D-mannose + NADPH + H+ (R05692, EC 1.1.1.271). Catalysed by GDP-L-fucose synthase: GFUS (129502485).

GDP-L-Fuc biosynthesis, L-Fuc => GDP-L-Fuc (module M01001, complete in this genome)
1) L-Fucose => L-Fucose 1-phosphate. ATP + L-Fucose <=> ADP + L-Fucose 1-phosphate (R03161, EC 2.7.1.52). Catalysed by fucokinase: FCSK (129496825).
2) L-Fucose 1-phosphate => GDP-L-fucose. GTP + L-Fucose 1-phosphate <=> Diphosphate + GDP-L-fucose (R01951, EC 2.7.7.30). Catalysed by fucose-1-phosphate guanylyltransferase: FPGT (129520167).

UDP-Xyl/L-Ara biosynthesis, UDP-Glc => UDP-Xyl => UDP-L-Ala (module M00997, partly present)
1) UDP-glucose => UDP-glucuronate. UDP-glucose + H2O + 2 NAD+ <=> UDP-glucuronate + 2 NADH + 2 H+ (R00286, EC 1.1.1.22). Catalysed by UDPglucose 6-dehydrogenase: 129501400, UGDH (129510496).
2) UDP-glucuronate => UDP-D-xylose. UDP-glucuronate <=> UDP-D-xylose + CO2 (R01384, EC 4.1.1.35). Catalysed by UDP-glucuronate decarboxylase: UXS1 (129511779).
3) UDP-D-xylose <=> UDP-L-arabinose. Reaction R01473. No gene is listed for this step.

Further reactions
dTDP-glucose => dTDP-4-oxo-6-deoxy-D-glucose. dTDP-glucose <=> dTDP-4-oxo-6-deoxy-D-glucose + H2O (R06513, EC 4.2.1.46). Catalysed by dTDP-glucose 4,6-dehydratase: TGDS (129516599).
D-Fructose 6-phosphate <=> D-Mannose 6-phosphate. D-Mannose 6-phosphate <=> D-Fructose 6-phosphate (R00772, EC 5.3.1.8). Catalysed by mannose-6-phosphate isomerase: MPI (129506288).
N-Acetyl-alpha-D-galactosamine 1-phosphate => UDP-N-acetyl-D-galactosamine. UTP + N-Acetyl-alpha-D-galactosamine 1-phosphate <=> Diphosphate + UDP-N-acetyl-D-galactosamine (R10183, EC 2.7.7.83). Catalysed by UDP-N-acetylglucosamine/UDP-N-acetylgalactosamine diphosphorylase: 129498048, UAP1L1, UAP1.
D-Mannose 6-phosphate => 3-Deoxy-D-glycero-D-galacto-non-2-ulopyranosonate 9-phosphate. Phosphoenolpyruvate + D-Mannose 6-phosphate + H2O <=> 3-Deoxy-D-glycero-D-galacto-non-2-ulopyranosonate 9-phosphate + Orthophosphate (R11439, EC 2.5.1.132). Catalysed by sialic acid synthase: NANS.
3-Deoxy-D-glycero-D-galacto-non-2-ulopyranosonate => CMP-3-deoxy-D-glycero-D-galacto-non-2-ulopyranosonate. CTP + 3-Deoxy-D-glycero-D-galacto-non-2-ulopyranosonate <=> Diphosphate + CMP-3-deoxy-D-glycero-D-galacto-non-2-ulopyranosonate (R11441, EC 2.7.7.92). Catalysed by N-acylneuraminate/3-deoxy-D-glycero-D-galacto-nononate cytidylyltransferase: CMAS.
myo-Inositol => D-Glucuronate. myo-Inositol + Oxygen <=> D-Glucuronate + H2O (R01184, EC 1.13.99.1). Catalysed by inositol oxygenase: MIOX (129511304).
N-Acetyl-D-glucosamine => N-Acetyl-D-glucosamine 6-phosphate. ATP + N-Acetyl-D-glucosamine <=> ADP + N-Acetyl-D-glucosamine 6-phosphate (R01201, EC 2.7.1.59). Catalysed by N-acetylglucosamine kinase: NAGK (129501463).
UDP-glucose <=> UDP-alpha-D-galactose (R00291, EC 5.1.3.2). Catalysed by UDP-glucose 4-epimerase: GALE (129514052).
alpha-D-Glucose 6-phosphate <=> D-Fructose 6-phosphate (R13199, EC 5.3.1.9). Catalysed by glucose-6-phosphate isomerase: GPI (129499892), 129505241.
D-Fructose => D-Fructose 6-phosphate. ATP + D-Fructose <=> ADP + D-Fructose 6-phosphate (R00760, EC 2.7.1.1). Catalysed by hexokinase: HK2, HK3, HK1, HKDC1, 129518136.
D-Glucosamine => D-Glucosamine 6-phosphate. ATP + D-Glucosamine <=> ADP + D-Glucosamine 6-phosphate (R01961, EC 2.7.1.1). Catalysed by hexokinase: HK2, HK3, HK1, HKDC1, 129518136.
N-Acetyl-D-galactosamine => N-Acetyl-alpha-D-galactosamine 1-phosphate. N-Acetyl-D-galactosamine + ATP <=> N-Acetyl-alpha-D-galactosamine 1-phosphate + ADP (R08967, EC 2.7.1.157). Catalysed by N-acetylgalactosamine kinase: GALK2 (129506302).

Modules complete in this genome
UDP-Glc biosynthesis, Glc => UDP-Glc (M00549)
UDP-Gal biosynthesis, Gal => UDP-Gal (M00554)
UDP-GlcNAc biosynthesis, eukaryotes, Fru-6P => UDP-GlcNAc (M00892)
CMP-Neu5Ac/Neu5Gc biosynthesis, animals, UDP-GlcNAc => CMP-Neu5Ac => CMP-Neu5Gc (M00955)
GDP-L-Fuc biosynthesis, GDP-Man => GDP-L-Fuc (M01016)
UDP-GlcNAc biosynthesis, GlcNAc => UDP-GlcNAc (M01003)
GDP-Man biosynthesis, Man => GDP-Man (M01015)
GDP-L-Fuc biosynthesis, L-Fuc => GDP-L-Fuc (M01001)
GDP-Man biosynthesis, Fru-6P => GDP-Man (M01000)
